Glutathione metabolism in Campylobacter jejuni subsp. doylei
Subsystem of 32021.6 (emmamglass/PATHGENN), a genome-scale metabolic model of Campylobacter jejuni subsp. doylei. It holds 9 reactions and 7 genes.
The model file names no subsystems; reactions are grouped by the subsystem or pathway that their identifiers have in BiGG, VMH, KEGG or MetaCyc, so a group may be only a fragment of its pathway.
The model names genes by KEGG entries, such as cjd:JJD26997_0042. These are probably homologs, not this organism's own genes.

1. (5-Glutamyl)-peptide:amino-acid 5-glutamyltransferase (rxn11997_c), EC 2.3.2.2
   R-S-Glutathione + H2O <=> R-S-Cysteinylglycine + L-Glutamate  (cytosol)
   Genes: cjd:JJD26997_0042

2. Glutathione Gamma-Glutamylaminopeptidase (rxn33431_c), EC 2.3.2.2, 3.4.19.13
   H2O + GSH <=> L-Glutamate + Cys-Gly  (cytosol)
   Genes: cjd:JJD26997_0042

3. 5-OXOPROLINASE-(ATP-HYDROLYSING)-RXN (rxn30590_c), EC 3.5.2.9
   5-Oxoproline + 2 H2O + ATP <=> ADP + Phosphate + L-Glutamate + H+  (cytosol)
   Genes: pls:VT03_29825

4. L-cysteinylglycine dipeptidase (rxn32991_c), EC 3.4.11.1, 3.4.11.2, 3.4.11.23
   Cys-Gly + H2O <=> L-Cysteine + Glycine  (cytosol)
   Genes: mfun:GXM21_11315 or cjd:JJD26997_0885 or cjd:JJD26997_0809

5. Cytosol Aminopeptidase (rxn31689_c), EC 3.4.11.1, 3.4.11.2, 3.4.11.23
   R-S-Cysteinylglycine + H2O <=> Glycine + R-S-Alanine  (cytosol)
   Genes: mfun:GXM21_11315 or cjd:JJD26997_0885 or cjd:JJD26997_0809

6. Glutathione:L-Amino-Acid 5-Glutamyltransferase (rxn05952_c), EC 2.3.2.2
   L-Amino acid + GSH <=> (5-L-Glutamyl)-L-amino acid + Cys-Gly  (cytosol)
   Genes: cjd:JJD26997_0042

7. Isocitrate Dehydrogenase (Nadp+) (rxn33806_c), EC 1.1.1.42
   NADP + Isocitrate => NADPH + CO2 + 2-Oxoglutarate  (cytosol)
   Genes: cjd:JJD26997_1399

8. gamma-L-Glutamyl-L-cysteinyl-glycine:spermidine ligase (ADP-forming) (rxn01403_c), EC 6.3.1.8, 6.3.1.9
   ATP + GSH + Spermidine => Glutathionylspermidine + ADP + Phosphate + H+  (cytosol)
   Genes: hpit:NCTC13334_00926

9. gamma-L-Glutamyl-L-cysteinyl-glycine:spermidine amidase (rxn01404_c), EC 3.5.1.-, 3.5.1.78
   H2O + Glutathionylspermidine <=> GSH + Spermidine  (cytosol)
   Genes: hpit:NCTC13334_00926

Genes: mfun:GXM21_11315, cjd:JJD26997_0885, cjd:JJD26997_0809, cjd:JJD26997_0042, cjd:JJD26997_1399, pls:VT03_29825, hpit:NCTC13334_00926